# De Novo Triacylglycerol Biosynthesis TG(20:3(5Z,8Z,11Z)/18:1(11Z)/18:3(6Z,9Z,12Z)) (PW138230)

Organism: Mus musculus
Category: Metabolic
Propagated by homology from PW024008

## Description
A triglyceride (TG, triacylglycerol, TAG, or triacylglyceride) is an ester derived from glycerol and three fatty acids. Triglycerides are the main constituents of body fat in humans and other animals, as well as vegetable fat. They are also present in the blood to enable the bidirectional transference of adipose fat and blood glucose from the liver, and are a major component of human skin oils. (Wikipedia) De novo biosynthesis of triglycerides is also known as the phosphatidic acid pathway, and it is mainly associated with the liver and adipose tissue. All membrane-localized enzymes are coloured dark green in the image. First, dihydroxyacetone phosphate (or glycerone phosphate) from glycolysis is used by the cytosolic enzyme glycerol-3-phosphate dehydrogenase [NAD(+)] to synthesize sn-glycerol 3-phosphate. Second, the mitochondrial outer membrane enzyme glycerol-3-phosphate acyltransferase esterifies an acyl-group to the sn-1 position of sn-glycerol 3-phosphate to form 1-acyl-sn-glycerol 3-phosphate (lysophosphatidic acid or LPA). The next three steps are localized to the endoplasmic reticulum membrane. The enzyme 1-acyl-sn-glycerol-3-phosphate acyltransferase converts LPA into phosphatidic acid (1,2-diacyl-sn-glycerol 3-phosphate) by esterifying an acyl-group to the sn-2 position of the glycerol backbone. Next, magnesium-dependent phosphatidate phosphatase catalyzes the conversion of phosphatidic acid into diacylglycerol. Last, the enzyme diacylglycerol O-acyltransferase synthesizes triacylglycerol from diacylglycerol and a fatty acyl-CoA.

## Proteins
Glycerol-3-phosphate dehydrogenase [NAD(+)], cytoplasmic (Gpd1, P13707); Glycerol-3-phosphate dehydrogenase [NAD(+)], cytoplasmic (Gpd1, Q5DTS5); Glycerol-3-phosphate acyltransferase; 1-acyl-sn-glycerol-3-phosphate acyltransferase

## Genes in the diagram
Gpam, Agpat1, Lpin1, Dgat1

## Metabolites
cis-Vaccenoyl-CoA; Coenzyme A; DG(20:3(5Z,8Z,11Z)/18:1(11Z)/0:0); Dihydroxyacetone phosphate; Glycerol 3-phosphate; Hydrogen Ion; LysoPA(20:3(5Z,8Z,11Z)/0:0); Meadoyl-CoA; NAD; NADH; PA(20:3(5Z,8Z,11Z)/18:1(11Z)); Phosphate; TG(20:3(5Z,8Z,11Z)/18:1(11Z)/18:3(6Z,9Z,12Z)); Water; γ-Linolenoyl-CoA

## Reactions among these elements
1. Dihydroxyacetone phosphate + NADH => Glycerol 3-phosphate + NAD; catalysed by Glycerol-3-phosphate dehydrogenase [NAD(+)], cytoplasmic (Gpd1)
2. Meadoyl-CoA + Glycerol 3-phosphate => Coenzyme A + LysoPA(20:3(5Z,8Z,11Z)/0:0); catalysed by Glycerol-3-phosphate acyltransferase (Gpam)
3. LysoPA(20:3(5Z,8Z,11Z)/0:0) + cis-Vaccenoyl-CoA => Coenzyme A + PA(20:3(5Z,8Z,11Z)/18:1(11Z)); catalysed by 1-Acyl-sn-glycerol-3-phosphate acyltransferase
4. PA(20:3(5Z,8Z,11Z)/18:1(11Z)) + Water => DG(20:3(5Z,8Z,11Z)/18:1(11Z)/0:0) + Phosphate; catalysed by Phosphatidate phosphatase
5. DG(20:3(5Z,8Z,11Z)/18:1(11Z)/0:0) + γ-Linolenoyl-CoA => TG(20:3(5Z,8Z,11Z)/18:1(11Z)/18:3(6Z,9Z,12Z)) + Coenzyme A; catalysed by Diacylglycerol O-acyltransferase